One subsystem of Sinorhizobium_meliloti_1021_SEED_model (diCenzo-GC/S_meliloti_TnSeq_redundancy), a genome-scale metabolic model of Sinorhizobium meliloti 1021: 5 reactions and 2 genes.
The model file names no subsystems; reactions are grouped by the subsystem or pathway that their identifiers have in BiGG, VMH, KEGG or MetaCyc, so a group may be only a fragment of its pathway.

1. 5-Dehydro-4-deoxy-D-glucarate hydro-lyase (decarboxylating), EC 4.2.1.41
   H+ + 5-Dehydro-4-deoxy-D-glucarate => 2,5-Dioxopentanoate + H2O + CO2  (cytosol_0)
   Genes: sma1440

2. 2-Dehydro-3-deoxy-L-arabinonate hydro-lyase, EC 1.1.1.376
   2-Dehydro-3-deoxy-L-pentonate <=> H2O + 2,5-Dioxopentanoate  (cytosol_0)
   Genes: unknown gene

3. L-Arabinose:NAD+ 1-oxidoreductase, EC 1.1.1.376
   NAD + L-Arabinose <=> NADH + H+ + L-Arabinono-1,4-lactone  (cytosol_0)
   Genes: unknown gene

4. L-Arabinono-1,4-lactone lactonohydrolase, EC 3.1.1.15
   H2O + L-Arabinono-1,4-lactone <=> H+ + L-Arabinonate  (cytosol_0)
   Genes: unknown gene

5. L-Arabinonate hydro-lyase, EC 4.2.1.25
   L-Arabinonate => H2O + 2-Dehydro-3-deoxy-L-pentonate  (cytosol_0)
   Genes: smb20890

Genes: sma1440, smb20890

Subsystem: Ascorbate and aldarate metabolism